adenosine ribonucleotides de novo biosynthesis in an organism or community that the file does not name
Subsystem of SRR22360819_bin.4 (ParkinsonLab/Chicken_microbiome), a genome-scale metabolic model of an organism or community that the file does not name. It holds 5 reactions and 3 genes.

1. ATP:AMP phosphotransferase (rxn00097_c0), EC 2.7.4.3
   H+ + AMP + ATP ⇌ 2 ADP  (cytosol)
   Genes: k141_91270_4223_4855

2. IMP:L-aspartate ligase (GDP-forming) (rxn00838_c0), EC 6.3.4.4
   L-Aspartate + GTP + IMP → 2 H+ + Phosphate + GDP + Adenylosuccinate  (cytosol)
   Genes: k141_40449_4094_5347

3. N6-(1,2-dicarboxyethyl)AMP AMP-lyase (fumarate-forming) (rxn00800_c0), EC 4.3.2.2
   Adenylosuccinate ⇌ AMP + Fumarate  (cytosol)
   Genes: k141_108291_2_1150

4. 1-(5'-Phosphoribosyl)-5-amino-4-(N-succinocarboxamide)-imidazole AMP-lyase (rxn03136_c0), EC 4.3.2.2
   SAICAR ⇌ H+ + Fumarate + AICAR  (cytosol)
   Genes: k141_108291_2_1150

5. ATP:dAMP phosphotransferase (rxn01127_c0), EC 2.7.4.3
   H+ + ATP + dAMP ⇌ ADP + dADP  (cytosol)
   Genes: k141_91270_4223_4855

Genes: k141_91270_4223_4855, k141_108291_2_1150, k141_40449_4094_5347